GCF_017751225.1 (allons42/eBiota): genome-scale metabolic model of an organism or community that the file does not name
File GCF_017751225.1.xml in the GitHub repository allons42/eBiota.
Description: This model was built with CarveMe version 1.4.1

The model has 1842 reactions, 1310 metabolites and 610 genes. Metabolites by compartment: cytosol 864, periplasm 239, extracellular space 207.
The model file names no subsystems; reactions are grouped by the subsystem or pathway that their identifiers have in BiGG, VMH, KEGG or MetaCyc, so a group may be only a fragment of its pathway.

Subsystems (reactions, genes):
- Exchange and demand reactions: 207, 0
- Transport, Inner Membrane: 181, 76
- Transport: 118, 95
- Cofactor and Prosthetic Group Biosynthesis: 118, 65
- Glycerophospholipid metabolism: 112, 12
- Cell Envelope Biosynthesis: 104, 39
- Transport, Outer Membrane Porin: 102, 3
- Nucleotide Salvage Pathway: 88, 37
- Alternate Carbon Metabolism: 83, 67
- Lipopolysaccharide Biosynthesis / Recycling: 61, 25
- Membrane Lipid Metabolism: 55, 16
- Transport, extracellular: 41, 20
- Inorganic Ion Transport and Metabolism: 34, 16
- Murein Recycling: 31, 17
- Arginine and proline metabolism: 27, 23
- Tyrosine, Tryptophan, and Phenylalanine Metabolism: 24, 19
- Transport, Outer Membrane: 23, 5
- Purine and Pyrimidine Biosynthesis: 23, 18
- Glycolysis / Gluconeogenesis: 21, 29
- Reactions with no subsystem: 20, 13
- Amino acids and related molecules: 17, 12
- Valine, leucine, and isoleucine metabolism: 15, 9
- Oxidative Phosphorylation: 15, 15
- Fatty acid synthesis: 15, 5
- Aromatic Compound degradation: 13, 1
- Methionine Metabolism: 13, 10
- Threonine and Lysine Metabolism: 13, 12
- Murein Biosynthesis: 12, 7
- Cysteine Metabolism: 12, 10
- Folate Metabolism: 12, 9
- Histidine metabolism: 12, 11
- Nitrogen metabolism: 10, 4
- Energy Metabolism: 10, 9
- Glycine and Serine Metabolism: 9, 9
- Pentose phosphate pathway: 9, 8
- Membrane Metabolism: 9, 0
- Pyruvate metabolism: 8, 9
- Fatty Acid Metabolism: 8, 0
- Aromatic Compounds Degradation, B Ketoadipate pathway: 7, 2
- Lipids: 6, 5
- Alanine and Aspartate Metabolism: 6, 4
- Carbohydrates and related molecules: 6, 2
- Vitamins and Cofactor Biosynthesis: 6, 4
- Nucleotides and nucleic acids: 5, 1
- 4 hydroxyphenylacetate catabolism: 5, 3
- Methylglyoxal Metabolism: 4, 5
- Valine, leucine and isoleucine degradation: 4, 2
- Xylan Metabolism: 4, 1
- NAD Metabolism: 4, 3
- Amino Acid Metabolism: 4, 3
- Aromatic Acid Breakdown: 3, 4
- Sulfur metabolism: 3, 0
- ATP-driven transport: 3, 6
- Citric Acid Cycle: 3, 6
- Galactose metabolism: 3, 3
- Glutamate metabolism: 3, 3
- Central Metabolism: 3, 2
- 1 2 Propanediol Catabolism: 2, 0
- PHAs Metabolism: 2, 0
- Tyrosine metabolism: 2, 1
- Fatty Acid Degradation: 2, 1
- Nucleotide Metabolism: 2, 2
- Nucleotides: 2, 2
- Coenzymes and prosthetic groups: 2, 1
- Tryptophan metabolism: 2, 2
- Purine metabolism: 2, 0
- Starch and sucrose metabolism: 2, 1
- Pyrimidine metabolism: 2, 2
- Folate biosynthesis: 2, 0
- Riboflavin metabolism: 2, 2
- Polyprenyl Metabolism: 2, 1
- Fructose and mannose metabolism: 2, 1
- Glucan Metabolism: 2, 1
- Anaplerotic Reactions: 2, 2
- Biomass and maintenance functions: 2, 3
- Glycine, serine, alanine, and threonine metabolism: 2, 2
- Benzoate degradation: 1, 1
- Pyruvate Met: 1, 1
- IMP Biosynthesis: 1, 1
- Urea cycle/amino group metabolism: 1, 1
- Cellulose Metabolism: 1, 0
- Alternate Carbon and Nitrogen source, Amines and Polyamines Metabolism: 1, 1
- Iron uptake and metabolism: 1, 0
- Photosynthesis: 1, 1
- Glycerolipid metabolism: 1, 1
- Glyoxylate Metabolism: 1, 1
- Glutathione metabolism: 1, 2
- Hydrogen production: 1, 1
- Butanoate metabolism: 1, 0
- Fatty acid elongation: 1, 4
- Laminarine Metabolism: 1, 1
- Inositol phosphate metabolism: 1, 0
- Other Amino Acid Metabolism: 1, 0
- Membrane bioenergetics: 1, 1
- Nitrite metabolism: 1, 1
- ORN transport: 1, 1
- Photorespiration/Glyoxylate Degredation: 1, 0
- TCA cycle: 1, 2
- Glycolysis: 1, 1
- Propanoate metabolism: 1, 1
- Raffinose Metabolism: 1, 1
- Alternate Carbon source: 1, 0
- Pentose and glucuronate interconversions: 1, 0
- PEP-dependent transporter: 1, 2
- Secondary transporters: 1, 1
- Glycogen and sucrose metabolism: 1, 0
- Alanine, aspartate and glutamate metabolism: 1, 1
- Glyoxylate and dicarboxylate metabolism: 1, 1
- Oxidoreduction of electron transfer metabolites: 1, 0
- Lipopolysaccharide biosynthesis: 1, 1
- Cofactor and Prosthetic Group Metabolism: 1, 2
- Thiamine metabolism: 1, 1
- Aromatic Compounds Degradation, Toluene Pathway: 1, 0

Biomass reaction Biomass reaction: 0.000215957 10-Formyltetrahydrofolate + 0.497466 L-Alanine + 0.000215957 S-Adenosyl-L-methionine + 0.286451 L-Arginine + 0.233442 L-Asparagine + 0.233442 L-Aspartate + 52.4155 ATP + 0.00504062 Calcium + 0.00504062 Chloride + 0.000557809 Coenzyme A + 9.68419e-05 Co2+ + 0.129292 CTP + 0.000686609 Cu2+ + 0.0886878 L-Cysteine + 0.0253397 DATP + 0.0261638 DCTP + 0.0261638 DGTP + 0.0253397 DTTP + 0.000215957 Flavin adenine dinucleotide oxidized + 0.00650293 Fe2+ + 0.00756142 Fe3+ + 0.254849 L-Glutamine + 0.254849 L-Glutamate + 0.59329 Glycine + 0.208303 GTP + 47.0666 H2O + 0.0917461 L-Histidine + 0.281354 L-Isoleucine + 0.189029 Potassium + 0.436303 L-Leucine + 0.332324 L-Lysine + 0.148832 L-Methionine + 0.00840103 Magnesium + 0.000215957 5,10-Methylenetetrahydrofolate + 0.000669178 Mn2+ + 9.68419e-05 Menaquinol 8 + 0.00177318 Nicotinamide adenine dinucleotide + 0.000432883 Nicotinamide adenine dinucleotide phosphate + 0.179414 L-Phenylalanine + 0.214074 L-Proline + 0.000215957 Pyridoxal 5'-phosphate + 0.000215957 Riboflavin + 0.208977 L-Serine + 0.004201 Sulfate + 0.000215957 5,6,7,8-Tetrahydrofolate + 0.000215957 Thiamine diphosphate + 0.245675 L-Threonine + 0.0550478 L-Tryptophan + 0.133541 L-Tyrosine + 0.0968419 Undecaprenyl-diphospho-N-acetylmuramoyl-(N-acetylglucosamine)-L-ala-D-glu-meso-2,6-diaminopimeloyl-D-ala-D-ala + 0.139553 UTP + 0.409798 L-Valine + 0.000330231 Zinc => 52.2462 ADP + 52.2462 H+ + 52.242 Phosphate + 0.749462 Diphosphate